A KEGG organism pathway
Organism: Alteromonas macleodii Black Sea 11 (Prokaryotes > Bacteria > other Gammaproteobacteria > Alteromonas)
Projected from a reference pathway through KEGG orthologs, so not all of it need apply to this organism.

## Reaction sequence 1 (genes listed for only part of it)
(1) D-Glyceraldehyde 3-phosphate + Pyruvate <=> 1-Deoxy-D-xylulose 5-phosphate. Pyruvate + D-Glyceraldehyde 3-phosphate <=> 1-Deoxy-D-xylulose 5-phosphate + CO2 (R05636, EC 2.2.1.7). Catalysed by 1-deoxy-D-xylulose-5-phosphate synthase: AMBLS11_12160.
(2) 1-Deoxy-D-xylulose 5-phosphate => 2-C-Methyl-D-erythritol 4-phosphate. 2-C-Methyl-D-erythritol 4-phosphate + NADP+ <=> 1-Deoxy-D-xylulose 5-phosphate + NADPH + H+ (R05688, EC 1.1.1.267). Catalysed by 1-deoxy-D-xylulose-5-phosphate reductoisomerase: AMBLS11_04585.
(3) 2-C-Methyl-D-erythritol 4-phosphate => 4-(Cytidine 5'-diphospho)-2-C-methyl-D-erythritol. 2-C-Methyl-D-erythritol 4-phosphate + CTP <=> 4-(Cytidine 5'-diphospho)-2-C-methyl-D-erythritol + Diphosphate (R05633, EC 2.7.7.60). Catalysed by 2-C-methyl-D-erythritol 4-phosphate cytidylyltransferase: AMBLS11_02665.
(4) 4-(Cytidine 5'-diphospho)-2-C-methyl-D-erythritol => 2-Phospho-4-(cytidine 5'-diphospho)-2-C-methyl-D-erythritol. 4-(Cytidine 5'-diphospho)-2-C-methyl-D-erythritol + ATP <=> 2-Phospho-4-(cytidine 5'-diphospho)-2-C-methyl-D-erythritol + ADP (R05634, EC 2.7.1.148). Catalysed by 4-diphosphocytidyl-2-C-methyl-D-erythritol kinase: ipk (AMBLS11_06885).
(5) 2-Phospho-4-(cytidine 5'-diphospho)-2-C-methyl-D-erythritol => 2-C-Methyl-D-erythritol 2,4-cyclodiphosphate. 2-Phospho-4-(cytidine 5'-diphospho)-2-C-methyl-D-erythritol <=> 2-C-Methyl-D-erythritol 2,4-cyclodiphosphate + CMP (R05637, EC 4.6.1.12). Catalysed by 2-C-methyl-D-erythritol 2,4-cyclodiphosphate synthase: ispF (AMBLS11_02660).
(6) 2-C-Methyl-D-erythritol 2,4-cyclodiphosphate => 1-Hydroxy-2-methyl-2-butenyl 4-diphosphate. 2-C-Methyl-D-erythritol 2,4-cyclodiphosphate + 2 Reduced ferredoxin <=> 1-Hydroxy-2-methyl-2-butenyl 4-diphosphate + H2O + 2 Oxidized ferredoxin (R08689, EC 1.17.7.1). Catalysed by (E)-4-hydroxy-3-methylbut-2-enyl-diphosphate synthase: AMBLS11_12855. Alternatively: 1-Hydroxy-2-methyl-2-butenyl 4-diphosphate + H2O + Oxidized flavodoxin <=> 2-C-Methyl-D-erythritol 2,4-cyclodiphosphate + Reduced flavodoxin (R10859, EC 1.17.7.3). Catalysed by (E)-4-hydroxy-3-methylbut-2-enyl-diphosphate synthase: AMBLS11_12855.
(7) 1-Hydroxy-2-methyl-2-butenyl 4-diphosphate => Isopentenyl diphosphate. 1-Hydroxy-2-methyl-2-butenyl 4-diphosphate + 2 Reduced ferredoxin + 2 H+ <=> Isopentenyl diphosphate + 2 Oxidized ferredoxin + H2O (R05884, EC 1.17.7.4). Catalysed by 4-hydroxy-3-methylbut-2-en-1-yl diphosphate reductase: AMBLS11_12645.
(8) Isopentenyl diphosphate <=> Dimethylallyl diphosphate. Reaction R01123. No gene is listed for this step.

## Reaction sequence 2 (genes listed for only part of it)
(1) Dimethylallyl diphosphate + Isopentenyl diphosphate => Geranyl diphosphate. Dimethylallyl diphosphate + Isopentenyl diphosphate <=> Diphosphate + Geranyl diphosphate (R01658, EC 2.5.1.1). Catalysed by farnesyl diphosphate synthase: AMBLS11_12155.
(2) Geranyl diphosphate + Isopentenyl diphosphate => trans,trans-Farnesyl diphosphate. Geranyl diphosphate + Isopentenyl diphosphate <=> Diphosphate + trans,trans-Farnesyl diphosphate (R02003, EC 2.5.1.10). Catalysed by farnesyl diphosphate synthase: AMBLS11_12155.
(3) trans,trans-Farnesyl diphosphate + Isopentenyl diphosphate => Geranylgeranyl diphosphate. Reaction R02061. No gene is listed for this step.

## Further reactions
Acetyl-CoA <=> Acetoacetyl-CoA. 2 Acetyl-CoA <=> CoA + Acetoacetyl-CoA (R00238, EC 2.3.1.16, 2.3.1.9). Catalysed by acetyl-CoA C-acetyltransferase: AMBLS11_07660, AMBLS11_07985.
trans-Anhydromevalonate 5-phosphate => Isopentenyl phosphate. trans-Anhydromevalonate 5-phosphate <=> Isopentenyl phosphate + CO2 (R12895, EC 4.1.1.126). Catalysed by flavin prenyltransferase: AMBLS11_00825.
1-Hydroxy-2-methyl-2-butenyl 4-diphosphate => Dimethylallyl diphosphate. Dimethylallyl diphosphate + 2 Oxidized ferredoxin + H2O <=> 1-Hydroxy-2-methyl-2-butenyl 4-diphosphate + 2 Reduced ferredoxin + 2 H+ (R08210, EC 1.17.7.4). Catalysed by 4-hydroxy-3-methylbut-2-en-1-yl diphosphate reductase: AMBLS11_12645.
trans,trans-Farnesyl diphosphate => di-trans,poly-cis-Undecaprenyl diphosphate. trans,trans-Farnesyl diphosphate + 8 Isopentenyl diphosphate <=> di-trans,poly-cis-Undecaprenyl diphosphate + 8 Diphosphate (R06447, EC 2.5.1.31). Catalysed by undecaprenyl diphosphate synthase: AMBLS11_04575.
trans,trans-Farnesyl diphosphate => all-trans-Octaprenyl diphosphate. trans,trans-Farnesyl diphosphate + 5 Isopentenyl diphosphate <=> all-trans-Octaprenyl diphosphate + 5 Diphosphate (R09248, EC 2.5.1.90). Catalysed by octaprenyl-diphosphate synthase: AMBLS11_02605.

## Other genes on the map
AMBLS11_03435: Hydroxymethylglutaryl-coenzyme A reductase [K28139; EC 1.2.1.84]
AMBLS11_16635: Hydroxymethylglutaryl-coenzyme A reductase [K28139; EC 1.2.1.84]

## Compounds on the reference map, across all species
Pyruvate; Acetyl-CoA; D-Glyceraldehyde 3-phosphate; Isopentenyl diphosphate; Dimethylallyl diphosphate; Acetoacetyl-CoA; Geranyl diphosphate; Geranylgeranyl diphosphate; (S)-3-Hydroxy-3-methylglutaryl-CoA; (R)-Mevalonate; trans,trans-Farnesyl diphosphate; Dolichyl diphosphate; (R)-5-Phosphomevalonate; (2E,6E)-Farnesol; (R)-5-Diphosphomevalonate; all-trans-Hexaprenyl diphosphate; cis-1,4-Polyisoprene; 2-trans,6-trans-Farnesal; all-trans-Nonaprenyl diphosphate; all-trans-Octaprenyl diphosphate; all-trans-Heptaprenyl diphosphate; Protein C-terminal S-farnesyl-L-cysteine; di-trans,poly-cis-Undecaprenyl diphosphate; Protein C-terminal S-farnesyl-L-cysteine methyl ester; Phytyl diphosphate; ditrans,polycis-Polyprenyl diphosphate; 2-C-Methyl-D-erythritol 4-phosphate; 4-(Cytidine 5'-diphospho)-2-C-methyl-D-erythritol; 2-Phospho-4-(cytidine 5'-diphospho)-2-C-methyl-D-erythritol; 1-Deoxy-D-xylulose 5-phosphate; 2-C-Methyl-D-erythritol 2,4-cyclodiphosphate; 1-Hydroxy-2-methyl-2-butenyl 4-diphosphate; Isoprene; 2-cis,6-trans-Farnesyl diphosphate; all-trans-Decaprenyl diphosphate; trans,octacis-Decaprenyl diphosphate; Farnesylcysteine; 2-cis,6-cis-Farnesyl diphosphate; tritrans,heptacis-Undecaprenyl diphosphate; trans,polycis-Polyprenyl diphosphate; S-Farnesyl protein; trans,trans-Farnesyl phosphate

The pathway described above: Terpenoid backbone biosynthesis - Alteromonas macleodii Black Sea 11
KEGG pathway amk00900
Class: Metabolism > Metabolism of terpenoids and polyketides

Terpenoids, also known as isoprenoids, are a large class of natural products consisting of isoprene (C5) units. There are two biosynthetic pathways, the mevalonate pathway and the non-mevalonate pathway or the MEP/DOXP pathway, for the terpenoid building blocks: isopentenyl diphosphate (IPP) and dimethylallyl diphosphate (DMAPP). The action of prenyltransferases then generates higher-order building blocks: geranyl diphosphate (GPP), farsenyl diphosphate (FPP), and geranylgeranyl diphosphate (GGPP), which are the precursors of monoterpenoids (C10), sesquiterpenoids (C15), and diterpenoids (C20), respectively. Condensation of these building blocks gives rise to the precursors of sterols (C30) and carotenoids (C40). The MEP/DOXP pathway is absent in higher animals and fungi, but in green plants the MEP/DOXP and mevalonate pathways co-exist in separate cellular compartments. The MEP/DOXP pathway, operating in the plastids, is responsible for the formation of essential oil monoterpenes and linalyl acetate, some sesquiterpenes, diterpenes, and carotenoids and phytol. The mevalonate pathway, operating in the cytosol, gives rise to triterpenes, sterols, and most sesquiterpenes.
